# Degradation of aromatic compounds - Zalophus californianus (California sea lion)
KEGG pathway zca01220
Organism: Zalophus californianus (California sea lion) (Eukaryotes > Animals > Mammals > Carnivora)
Projected from a reference pathway through KEGG orthologs, so not all of it need apply to this organism.
Class: Pathway map

Reactions:
* epsilon-Caprolactone => 6-Hydroxyhexanoic acid. epsilon-Caprolactone + H2O <=> 6-Hydroxyhexanoic acid (R03751, EC 3.1.1.17). Catalysed by gluconolactonase: 113925406, RGN (113930211).
* 6-Hydroxyhexanoic acid => Adipate semialdehyde. 6-Hydroxyhexanoic acid + NADP+ <=> Adipate semialdehyde + NADPH + H+ (R05231, EC 1.1.1.2). Catalysed by alcohol dehydrogenase (NADP+): AKR1A1 (113915212).
* 1-Hydroxymethylnaphthalene => 1-Naphthaldehyde. 1-Hydroxymethylnaphthalene + NAD+ <=> 1-Naphthaldehyde + NADH + H+ (R06917, EC 1.1.1.1). Catalysed by S-(hydroxymethyl)glutathione dehydrogenase / alcohol dehydrogenase: ADH5 (113925219).
* (2-Naphthyl)methanol => 2-Naphthaldehyde. (2-Naphthyl)methanol + NAD+ <=> 2-Naphthaldehyde + NADH + H+ (R06927, EC 1.1.1.1). Catalysed by S-(hydroxymethyl)glutathione dehydrogenase / alcohol dehydrogenase: ADH5.
